AGORA2 Streptococcus mutans 11SSST2: Pyruvate metabolism
Organism: Streptococcus mutans 11SSST2
17 reactions and 27 genes.

reaction | equation | compartment | EC | gene rule | PMID
acetate kinase | Acetate + ATP <=> Acetyl phosphate + ADP | cytosol | 2.7.2.1 | WP_002274769.1 or SMU33_RS07780 or SMU33_RS06960 | -
phosphotransacetylase | Acetyl-CoA + hydrogenphosphate <=> Acetyl phosphate + Coenzyme A | cytosol | 2.3.1.8 | SMU33_RS05845 or WP_002265025.1 | -
acetoin dehydrogenase | (R)-Acetoin + Nicotinamide adenine dinucleotide => Diacetyl + proton + Nicotinamide adenine dinucleotide - reduced | cytosol | 1.1.1.5 | SMU33_RS00305 | -
(R)-Acetoin racemase | (R)-Acetoin <=> (S)-Acetoin | cytosol | - | SMU33_RS08300 or WP_002270334.1 | -
alcohol dehydrogenase (glycerol) | D-Glyceraldehyde + proton + Nicotinamide adenine dinucleotide - reduced <=> Glycerol + Nicotinamide adenine dinucleotide | cytosol | 1.1.1.1 | SMU33_RS01495 or SMU33_RS00870 | -
S lactate acetaldehyde lyase formate forming | L-lactate => Acetaldehyde + Formate | cytosol | - | SMU33_RS03850 | -
acetaldehyde dehydrogenase (acetylating) | Acetaldehyde + Coenzyme A + Nicotinamide adenine dinucleotide <=> Acetyl-CoA + proton + Nicotinamide adenine dinucleotide - reduced | cytosol | 1.2.1.10 | SMU33_RS00870 | -
Acetyl-CoA:carbon-dioxide ligase (ADP-forming) | Acetyl-CoA + Carboxybiotin-carboxyl-carrier protein => Holocarboxylase (biotin covalent bound to Lys residue of apoC) + Malonyl-CoA | cytosol | 6.4.1.2 | SMU33_RS07250 and SMU33_RS07245 | -
L-Lactate dehydrogenase, irreversible | 2 Ferricytochrome c + L-lactate => 2 Ferrocytochrome C + 2 proton + Pyruvate | cytosol | - | SMU33_RS03810 or I6L88_RS03870 | -
2-aceto-2-hydroxybutanoate synthase | 2-Oxobutanoate + proton + Pyruvate => (S)-2-Aceto-2-hydroxybutanoate + Carbon dioxide | cytosol | 2.2.1.6 | WP_002266202.1 | -
pyruvate formate lyase | Coenzyme A + Pyruvate => Acetyl-CoA + Formate | cytosol | 2.3.1.54 | (SMU33_RS08705 or SMU33_RS06560) or (SMU33_RS07440 or SMU33_RS08715) | -
L-Lactate dehydrogenase (ubiquinone) | L-lactate + Ubiquinone-8 => Pyruvate + Ubiquinol-8 | cytosol | 1.1.2.3 | I6L88_RS03870 or SMU33_RS03810 | -
L-Lactate dehydrogenase (menaquinone) | L-lactate + Menaquinone 8 => Menaquinol 8 + Pyruvate | cytosol | 1.1.2.3 | SMU33_RS03810 or I6L88_RS03870 | -
phosphoenolpyruvate carboxylase, reversible | proton + Oxaloacetate + hydrogenphosphate <=> Carbon dioxide + Water + Phosphoenolpyruvate | cytosol | 4.1.1.31 | SMU33_RS04785 or WP_002275040.1 | -
Pyrophosphate:acetate phosphotransferase | Acetate + Diphosphate => Acetyl phosphate + hydrogenphosphate | cytosol | - | SMU33_RS03495 or arcC | -
Hydroxyacylglutathione Hydrolase | Water + (R)-S-lactoylglutathionate(1-) => Reduced glutathione + proton + D-lactate | cytosol | 3.1.2.6 | SMU33_RS00310 | -
Lactoylglutathione Lyase | Reduced glutathione + methylglyoxal => (R)-S-lactoylglutathionate(1-) | cytosol | 4.4.1.5 | WP_002275313.1 or SMU33_RS01965 | -